A KEGG organism pathway
Organism: Leisingera sp. M523 (Prokaryotes > Bacteria > Alphaproteobacteria > Leisingera)
Genes are placed on KEGG's reference pathway by orthology. The organism may not use every step.

Reaction sequence 1
1. Uroporphyrinogen III => Precorrin 2. 2 S-Adenosyl-L-methionine + Uroporphyrinogen III <=> 2 S-Adenosyl-L-homocysteine + Precorrin 2 (R03194, EC 2.1.1.107). Catalysed by uroporphyrin-III C-methyltransferase / precorrin-2 dehydrogenase / sirohydrochlorin ferrochelatase: cobA (K3557_14845); uroporphyrin-III C-methyltransferase: cobA (K3557_10980), cobA (K3557_12785).
2. Precorrin 2 => Precorrin 3A. S-Adenosyl-L-methionine + Precorrin 2 <=> S-Adenosyl-L-homocysteine + Precorrin 3A + H+ (R03948, EC 2.1.1.130). Catalysed by precorrin-2/cobalt-factor-2 C20-methyltransferase: K3557_12750.
3. Precorrin 3A => Precorrin 3B. Precorrin 3A + Oxygen + NADH + H+ <=> Precorrin 3B + NAD+ + H2O (R05217, EC 1.14.13.83). Catalysed by precorrin-3B synthase: cobG (K3557_12740).
4. Precorrin 3B => Precorrin 4. S-Adenosyl-L-methionine + Precorrin 3B <=> S-Adenosyl-L-homocysteine + Precorrin 4 (R05180, EC 2.1.1.131). Catalysed by precorrin-3B C17-methyltransferase / cobalt-factor III methyltransferase: cobJ (K3557_12755).
5. Precorrin 4 => Precorrin 5. S-Adenosyl-L-methionine + Precorrin 4 <=> S-Adenosyl-L-homocysteine + Precorrin 5 (R05181, EC 2.1.1.133). Catalysed by precorrin-4/cobalt-precorrin-4 C11-methyltransferase: cobM (K3557_12775).
6. Precorrin 5 => Precorrin 6X. Precorrin 6X + Acetate + S-Adenosyl-L-homocysteine <=> Precorrin 5 + S-Adenosyl-L-methionine + H2O (R05219, EC 2.1.1.152). Catalysed by precorrin-6A synthase: cobF (K3557_12790).
7. Precorrin 6X => Precorrin 6Y. Precorrin 6Y + NADP+ <=> Precorrin 6X + NADPH + H+ (R05150, EC 1.3.1.54). Catalysed by precorrin-6A/cobalt-precorrin-6A reductase: K3557_12760.
8. Precorrin 6Y => Precorrin 8X. 2 S-Adenosyl-L-methionine + Precorrin 6Y <=> 2 S-Adenosyl-L-homocysteine + Precorrin 8X + CO2 (R05149, EC 2.1.1.132). Catalysed by precorrin-6B C5,15-methyltransferase / cobalt-precorrin-6B C5,C15-methyltransferase: cbiE (K3557_12765).
9. Precorrin 8X <=> Hydrogenobyrinate (R05177, EC 5.4.99.61). Catalysed by precorrin-8X/cobalt-precorrin-8 methylmutase: K3557_12745.
10. Hydrogenobyrinate => Hydrogenobyrinate a,c diamide. Hydrogenobyrinate + 2 L-Glutamine + 2 ATP + 2 H2O <=> Hydrogenobyrinate a,c diamide + 2 Orthophosphate + 2 L-Glutamate + 2 ADP (R05224, EC 6.3.5.9). Catalysed by cobyrinic acid a,c-diamide synthase: K3557_12780.
11. Hydrogenobyrinate a,c diamide => Cob(II)yrinate a,c diamide. Hydrogenobyrinate a,c diamide + Cobalt ion + ATP + H2O <=> Cob(II)yrinate a,c diamide + Orthophosphate + ADP + H+ (R05227, EC 6.6.1.2). Catalysed by cobaltochelatase CobN: cobN (K3557_12735); cobaltochelatase CobS: cobS (K3557_11730); cobaltochelatase CobT: cobT (K3557_11735).

Reaction sequence 2
1. Cob(II)yrinate a,c diamide => Adenosyl cobyrinate a,c diamide. 2 ATP + 2 Cob(II)yrinate a,c diamide + [Reduced NADPH---hemoprotein reductase] <=> 2 Triphosphate + 2 Adenosyl cobyrinate a,c diamide + [Oxidized NADPH---hemoprotein reductase] (R12184, EC 2.5.1.17). Catalysed by cob(I)alamin adenosyltransferase: K3557_16895; cob(I)alamin adenosyltransferase: cobO (K3557_12720).
2. Adenosyl cobyrinate a,c diamide => Adenosyl cobyrinate hexaamide. Adenosyl cobyrinate a,c diamide + 4 L-Glutamine + 4 ATP + 4 H2O <=> Adenosyl cobyrinate hexaamide + 4 L-Glutamate + 4 Orthophosphate + 4 ADP (R05225, EC 6.3.5.10). Catalysed by adenosylcobyric acid synthase: K3557_04625.
3. Adenosyl cobyrinate hexaamide => Adenosyl cobinamide. ATP + Adenosyl cobyrinate hexaamide + (R)-1-Aminopropan-2-ol <=> ADP + Orthophosphate + Adenosyl cobinamide (R07302, EC 6.3.1.10). Catalysed by cobalamin biosynthesis protein CobC: K3557_17140; adenosylcobinamide-phosphate synthase: cbiB (K3557_17145).
4. Adenosyl cobinamide => Adenosyl cobinamide phosphate. Adenosyl cobinamide + ATP <=> Adenosyl cobinamide phosphate + ADP (R05221, EC 2.7.1.156). Catalysed by adenosylcobinamide kinase / adenosylcobinamide-phosphate guanylyltransferase: cobU (K3557_00960). Alternatively: Adenosyl cobinamide + GTP <=> Adenosyl cobinamide phosphate + GDP (R06558, EC 2.7.1.156). Catalysed by adenosylcobinamide kinase / adenosylcobinamide-phosphate guanylyltransferase: cobU.
  Alternative to steps 3-4: Adenosyl cobyrinate hexaamide => Adenosyl cobinamide phosphate. Adenosyl cobyrinate hexaamide + D-1-Aminopropan-2-ol O-phosphate + ATP <=> Adenosyl cobinamide phosphate + ADP + Orthophosphate (R06529, EC 6.3.1.10). Catalysed by cobalamin biosynthesis protein CobC: K3557_17140; adenosylcobinamide-phosphate synthase: cbiB.
5. Adenosyl cobinamide phosphate => Adenosine-GDP-cobinamide. Adenosyl cobinamide phosphate + GTP <=> Adenosine-GDP-cobinamide + Diphosphate (R05222, EC 2.7.7.62). Catalysed by adenosylcobinamide kinase / adenosylcobinamide-phosphate guanylyltransferase: cobU.
6. New starting compound: Dimethylbenzimidazole => N1-(5-Phospho-alpha-D-ribosyl)-5,6-dimethylbenzimidazole. Nicotinate D-ribonucleotide + Dimethylbenzimidazole <=> Nicotinate + N1-(5-Phospho-alpha-D-ribosyl)-5,6-dimethylbenzimidazole + H+ (R04148, EC 2.4.2.21). Catalysed by nicotinate-nucleotide--dimethylbenzimidazole phosphoribosyltransferase: cobT (K3557_12195).
7. N1-(5-Phospho-alpha-D-ribosyl)-5,6-dimethylbenzimidazole => alpha-Ribazole. N1-(5-Phospho-alpha-D-ribosyl)-5,6-dimethylbenzimidazole + H2O <=> alpha-Ribazole + Orthophosphate (R04594, EC 3.1.3.73). Catalysed by alpha-ribazole phosphatase: K3557_00955.
8. Adenosine-GDP-cobinamide + alpha-Ribazole => Cobamide coenzyme. Cobamide coenzyme + GMP <=> Adenosine-GDP-cobinamide + alpha-Ribazole (R05223, EC 2.7.8.26). Catalysed by adenosylcobinamide-GDP ribazoletransferase: cobS (K3557_12200).

Reaction sequence 3 (genes listed for only part of it)
1. Uroporphyrinogen III => Precorrin 2. Reaction R03194 (cobA), as in step 1 of reaction sequence 1.
2. Precorrin 2 => Sirohydrochlorin. Precorrin 2 + NAD+ <=> Sirohydrochlorin + NADH + H+ (R03947, EC 1.3.1.76). Catalysed by uroporphyrin-III C-methyltransferase / precorrin-2 dehydrogenase / sirohydrochlorin ferrochelatase: cobA.
3. Sirohydrochlorin => Cobalt-sirohydrochlorin. Reaction R05807. No gene is listed for this step.
4. Cobalt-sirohydrochlorin => Cobalt-factor III. Cobalt-sirohydrochlorin + S-Adenosyl-L-methionine <=> Cobalt-factor III + S-Adenosyl-L-homocysteine (R05808, EC 2.1.1.151). Catalysed by precorrin-2/cobalt-factor-2 C20-methyltransferase: K3557_12750.
5. Cobalt-factor III => Cobalt-precorrin 4. S-Adenosyl-L-methionine + Cobalt-factor III + Reduced acceptor <=> S-Adenosyl-L-homocysteine + Cobalt-precorrin 4 + Acceptor (R11580, EC 2.1.1.272). Catalysed by precorrin-3B C17-methyltransferase / cobalt-factor III methyltransferase: cobJ.
6. Cobalt-precorrin 4 => Cobalt-precorrin 5A. Cobalt-precorrin 4 + S-Adenosyl-L-methionine <=> Cobalt-precorrin 5A + S-Adenosyl-L-homocysteine (R05810, EC 2.1.1.271). Catalysed by precorrin-4/cobalt-precorrin-4 C11-methyltransferase: cobM.
7. Cobalt-precorrin 5A => Cobalt-precorrin 5B. Cobalt-precorrin 5A + H2O <=> Cobalt-precorrin 5B + Acetaldehyde (R07772, EC 3.7.1.12). Catalysed by cobalt-precorrin 5A hydrolase: K3557_12770.
8. Cobalt-precorrin 5B => Cobalt-precorrin 6. Reaction R07773. No gene is listed for this step.
9. Cobalt-precorrin 6 => Cobalt-dihydro-precorrin 6. Cobalt-precorrin 6 + NADH + H+ <=> Cobalt-dihydro-precorrin 6 + NAD+ (R05812, EC 1.3.1.106). Catalysed by precorrin-6A/cobalt-precorrin-6A reductase: K3557_12760.
10. Cobalt-dihydro-precorrin 6 => Cobalt-precorrin 7. Cobalt-dihydro-precorrin 6 + S-Adenosyl-L-methionine <=> Cobalt-precorrin 7 + S-Adenosyl-L-homocysteine + CO2 (R07774, EC 2.1.1.196). Catalysed by precorrin-6B C5,15-methyltransferase / cobalt-precorrin-6B C5,C15-methyltransferase: cbiE.
11. Cobalt-precorrin 7 => Cobalt-precorrin 8. Cobalt-precorrin 7 + S-Adenosyl-L-methionine <=> Cobalt-precorrin 8 + S-Adenosyl-L-homocysteine (R07775, EC 2.1.1.289). Catalysed by precorrin-6B C5,15-methyltransferase / cobalt-precorrin-6B C5,C15-methyltransferase: cbiE.
12. Cobalt-precorrin 8 <=> Cobyrinate (R05814, EC 5.4.99.60). Catalysed by precorrin-8X/cobalt-precorrin-8 methylmutase: K3557_12745.
13. Cobyrinate => Cob(II)yrinate a,c diamide. Cobyrinate + 2 L-Glutamine + 2 ATP + 2 H2O <=> Cob(II)yrinate a,c diamide + 2 L-Glutamate + 2 ADP + 2 Orthophosphate (R05815, EC 6.3.5.11). Catalysed by cobyrinic acid a,c-diamide synthase: K3557_12780.

Reaction sequence 4 (genes listed for only part of it)
1. L-Glutamate => L-Glutamyl-tRNA(Glu). tRNA(Glu) + L-Glutamate + ATP <=> L-Glutamyl-tRNA(Glu) + Diphosphate + AMP (R05578, EC 6.1.1.17). Catalysed by glutamyl-tRNA synthetase: gltX (K3557_01080), gltX (K3557_08195).
2. L-Glutamyl-tRNA(Glu) => (S)-4-Amino-5-oxopentanoate. Reaction R04109. No gene is listed for this step.
3. (S)-4-Amino-5-oxopentanoate => 5-Aminolevulinate. 5-Aminolevulinate <=> (S)-4-Amino-5-oxopentanoate (R02272, EC 5.4.3.8). Catalysed by glutamate-1-semialdehyde 2,1-aminomutase: K3557_02440, K3557_13840.
4. 5-Aminolevulinate => Porphobilinogen. 2 5-Aminolevulinate <=> Porphobilinogen + 2 H2O (R00036, EC 4.2.1.24). Catalysed by porphobilinogen synthase: hemB (K3557_09050).
5. Porphobilinogen => Hydroxymethylbilane. 4 Porphobilinogen + H2O <=> Hydroxymethylbilane + 4 Ammonia (R00084, EC 2.5.1.61). Catalysed by hydroxymethylbilane synthase: hemC (K3557_14795).
6. Hydroxymethylbilane => Uroporphyrinogen III. Hydroxymethylbilane <=> Uroporphyrinogen III + H2O (R03165, EC 4.2.1.75). Catalysed by uroporphyrinogen-III synthase: K3557_18590.
7. Uroporphyrinogen III => Coproporphyrinogen III. Uroporphyrinogen III <=> Coproporphyrinogen III + 4 CO2 (R03197, EC 4.1.1.37). Catalysed by uroporphyrinogen decarboxylase: hemE (K3557_14790).
8. Coproporphyrinogen III => Protoporphyrinogen IX. Coproporphyrinogen III + Oxygen <=> Protoporphyrinogen IX + 2 CO2 + 2 H2O (R03220, EC 1.3.3.3). Catalysed by coproporphyrinogen III oxidase: hemF (K3557_14865). Alternatively: Coproporphyrinogen III + 2 S-Adenosyl-L-methionine <=> Protoporphyrinogen IX + 2 CO2 + 2 L-Methionine + 2 5'-Deoxyadenosine (R06895, EC 1.3.98.3). Catalysed by oxygen-independent coproporphyrinogen III oxidase: hemN (K3557_15040), hemN (K3557_19190).
9. Protoporphyrinogen IX => Protoporphyrin. Protoporphyrinogen IX + 3 Acceptor <=> Protoporphyrin + 3 Reduced acceptor (R12605, EC 1.3.99.-). Catalysed by protoporphyrinogen IX oxidase: K3557_18770.
10. Protoporphyrin => Heme. Protoporphyrin + Fe2+ <=> Heme + 2 H+ (R00310, EC 4.98.1.1). Catalysed by protoporphyrin/coproporphyrin ferrochelatase: hemH (K3557_18970).

Further reactions
  Coproporphyrin III => Fe-coproporphyrin III. Fe-coproporphyrin III + 2 H+ <=> Coproporphyrin III + Fe2+ (R11329, EC 4.99.1.9). Catalysed by protoporphyrin/coproporphyrin ferrochelatase: hemH.
  Glycine => 5-Aminolevulinate. Succinyl-CoA + Glycine <=> 5-Aminolevulinate + CoA + CO2 (R00830, EC 2.3.1.37). Catalysed by 5-aminolevulinate synthase: hemA (K3557_10820).
  Sirohydrochlorin => Siroheme. Siroheme + 2 H+ <=> Fe2+ + Sirohydrochlorin (R02864, EC 4.99.1.4). Catalysed by uroporphyrin-III C-methyltransferase / precorrin-2 dehydrogenase / sirohydrochlorin ferrochelatase: cobA.
  Cob(I)yrinate a,c diamide => Adenosyl cobyrinate a,c diamide. Cob(I)yrinate a,c diamide + ATP <=> Adenosyl cobyrinate a,c diamide + Triphosphate (R05220, EC 2.5.1.17). Catalysed by cob(I)alamin adenosyltransferase: K3557_16895; cob(I)alamin adenosyltransferase: cobO.
  Uroporphyrinogen I => Coproporphyrinogen I. Uroporphyrinogen I <=> Coproporphyrinogen I + 4 CO2 (R04972, EC 4.1.1.37). Catalysed by uroporphyrinogen decarboxylase: hemE.
  Fe2+ => Fe3+. Oxygen + 4 Fe2+ + 4 H+ <=> 4 Fe3+ + 2 H2O (R00078, EC 1.16.3.1). Catalysed by bacterioferritin: bfr (K3557_12690).
  Heme => Heme O. Heme + H2O + trans,trans-Farnesyl diphosphate <=> Heme O + Diphosphate (R07411, EC 2.5.1.141). Catalysed by heme o synthase: cyoE (K3557_03350).
  Heme O => Heme A. Heme O + H2O + 2 Acceptor <=> Heme A + 2 Reduced acceptor (R07412, EC 1.17.99.9). Catalysed by heme a synthase: K3557_08940.
  Heme => Biliverdin-IX-delta + Fe2+. Heme + 3 Reduced acceptor + 3 Oxygen <=> Biliverdin-IX-delta + CO + Fe2+ + 3 Acceptor + 3 H2O (R11816, EC 1.14.99.58). Catalysed by heme oxygenase (biliverdin-IX-beta and delta-forming): K3557_01215.
  Heme => Biliverdin-IX-beta + Fe2+. Heme + 3 Reduced acceptor + 3 Oxygen <=> Biliverdin-IX-beta + CO + Fe2+ + 3 Acceptor + 3 H2O (R11817, EC 1.14.99.58). Catalysed by heme oxygenase (biliverdin-IX-beta and delta-forming): K3557_01215.
  Cob(I)alamin => Cobamide coenzyme. ATP + Cob(I)alamin <=> Triphosphate + Cobamide coenzyme (R01492, EC 2.5.1.17). Catalysed by cob(I)alamin adenosyltransferase: K3557_16895; cob(I)alamin adenosyltransferase: cobO.
  Cobinamide => Adenosyl cobinamide. ATP + Cobinamide <=> Triphosphate + Adenosyl cobinamide (R07268, EC 2.5.1.17). Catalysed by cob(I)alamin adenosyltransferase: K3557_16895; cob(I)alamin adenosyltransferase: cobO.

This pathway is Porphyrin metabolism - Leisingera sp. M523.
KEGG pathway leim00860
Class: Metabolism > Metabolism of cofactors and vitamins

Porphyrins are a group of chemical compounds with the backbone ring structure consisting of four linked pyrrole units. Metal complexes of porphyrins, as well as those of corrinoids with the one-carbon shorter ring structure, play important biological roles. They include iron-containing heme, magnesium-containing chlorophyll, nickel-containing coenzyme F430 and cobalt-containing cobamide (such as vitamin B12 coenzyme) as shown in this map.

Modules complete in this genome
  Cobalamin biosynthesis, cobyrinate a,c-diamide => cobalamin (M00122)
  Cobalamin biosynthesis, aerobic, uroporphyrinogen III => precorrin 2 => cobyrinate a,c-diamide (M00925)
